Pentose phosphate pathway in Parahaemophilus parainfluenzae
Subsystem of 729.347 (emmamglass/PATHGENN), a genome-scale metabolic model of Parahaemophilus parainfluenzae. It holds 15 reactions and 19 genes.
The model file names no subsystems; reactions are grouped by the subsystem or pathway that their identifiers have in BiGG, VMH, KEGG or MetaCyc, so a group may be only a fragment of its pathway.
The model names genes by KEGG entries, such as pvg:CRN77_11395. These are probably homologs, not this organism's own genes.

reaction | equation | compartment | EC | gene rule | PMID
rxn33469_c: Ribokinase | D-Ribose + ATP <-> ribose-5-phosphate + ADP + H+ | cytosol | 2.7.1.15 | pvg:CRN77_11395 or pvl:AOB99_08105 or rpne:NCTC8284_00562 or mbj:KQ51_01759 | -
rxn38284_c: 5-phosphoribose isomerase | ribose-5-phosphate <-> D-Ribulose5-phosphate | cytosol | 5.3.1.6 | hpr:PARA_06440 or pcay:FRD00_24375 | -
rxn38009_c: Phosphogluconate Dehydrogenase (Decarboxylating) | 6-Phospho-D-gluconate + NADP <-> D-Ribulose5-phosphate + NADPH + CO2 | cytosol | 1.1.1.351, 1.1.1.44 | hpr:PARA_07230 or mkr:MKOR_00050 | -
rxn28146_c: Erythrose-4-Phosphate Epimerase | D-Ribulose5-phosphate <-> D-Xylulose5-phosphate | cytosol | 5.1.3.1 | hpr:PARA_03900 | -
rxn34273_c: Transketolase | D-Xylulose5-phosphate + alpha-D-Ribose 5-phosphate <-> Glyceraldehyde3-phosphate + Sedoheptulose7-phosphate | cytosol | 2.2.1.1 | hpr:PARA_01970 | -
rxn00784_c: 2-Deoxy-D-Ribose-5-Phosphate Acetaldehyde-Lyase (D-Glyceraldehyde-3-Phosphate-Forming) | deoxyribose-5-phosphate <-> Glyceraldehyde3-phosphate + Acetaldehyde | cytosol | 4.1.2.4 | tid:Thein_0176 or hpr:PARA_03880 | -
rxn27536_c: D-Fructose 6-phosphate:D-glyceraldehyde-3-phosphate glycolaldehyde transferase | D-Xylulose5-phosphate + D-Erythrose4-phosphate <-> Glyceraldehyde3-phosphate + 6-O-phosphonato-beta-D-fructofuranose | cytosol | 2.2.1.1 | hpr:PARA_01970 | -
rxn33318_c: Transaldolase | Glyceraldehyde3-phosphate + Sedoheptulose7-phosphate <-> D-fructose-6-phosphate + D-Erythrose4-phosphate | cytosol | 2.2.1.2 | hin:HI1125 | -
rxn38273_c: 5-phosphoribose pyrophosphorylase | ATP + ribose-5-phosphate <-> AMP + H+ + PRPP | cytosol | 2.7.6.1 | hpr:PARA_14080 | -
rxn01987_c: Deoxyribokinase | deoxyribose-5-phosphate + ADP + H+ <-> Thyminose + ATP | cytosol | 2.7.1.15 | pvg:CRN77_11395 or pvl:AOB99_08105 or rpne:NCTC8284_00562 or mbj:KQ51_01759 | -
rxn38115_c: 6-phosphoglucose dehydrogenase | NADP + beta-D-Glucose 6-phosphate <-> 6-phospho-D-glucono-1-5-lactone + NADPH + H+ | cytosol | 1.1.1.49 | hpr:PARA_07320 | -
rxn19018_c: 6-Phosphogluconolactonase | H2O + 6-phospho-D-glucono-1-5-lactone <-> H+ + 6-Phospho-D-gluconate | cytosol | 3.1.1.31 | hip:CGSHiEE_00195 | -
rxn34226_c: Gluconokinase | GLCN + ATP <-> ADP + H+ + 6-Phospho-D-gluconate | cytosol | 2.7.1.12 | rhey:FEE42_11970 | -
rxn27876_c: ATP:(R)-glycerate 2-phosphotransferase | ATP + Glycerate <-> ADP + H+ + 2-Phospho-D-glycerate | cytosol | 2.7.1.-, 2.7.1.165, 2.7.1.31 | hpit:NCTC13334_00351 | -
rxn34262_c: Phosphoglucomutase | Ribose 1-phosphate <-> alpha-D-Ribose 5-phosphate | cytosol | 5.4.2.2, 5.4.2.7 | salx:SALLE_v1c03860 | -

Genes: pvg:CRN77_11395, pvl:AOB99_08105, rpne:NCTC8284_00562, mbj:KQ51_01759, tid:Thein_0176, hpr:PARA_03880, hpr:PARA_07230, mkr:MKOR_00050, hpr:PARA_07320, hpr:PARA_01970, hpr:PARA_06440, pcay:FRD00_24375, hpr:PARA_03900, hpit:NCTC13334_00351, hpr:PARA_14080, hin:HI1125, salx:SALLE_v1c03860, rhey:FEE42_11970, hip:CGSHiEE_00195